D. longicatena H1 (complicatedZ/CGP): Glycine, serine and threonine metabolism
Organism: an organism or community that the file does not name
20 reactions and 25 genes.
The model file names no subsystems; reactions are grouped by the subsystem or pathway that their identifiers have in BiGG, VMH, KEGG or MetaCyc, so a group may be only a fragment of its pathway.

reaction | equation | compartment | EC | gene rule | PMID
dihydrolipoylprotein:NAD+ oxidoreductase | NAD + Dihydrolipolprotein <=> NADH + H+ + Lipoylprotein | cytosol | 1.8.1.4 | AJKBPMOI_00825 | -
ATP:L-aspartate 4-phosphotransferase | ATP + L-Aspartate <=> ADP + 4-Phospho-L-aspartate | cytosol | 2.7.2.4 | AJKBPMOI_01713 or AJKBPMOI_01117 | -
L-Aspartate-4-semialdehyde:NADP+ oxidoreductase (phosphorylating) | NADPH + H+ + 4-Phospho-L-aspartate => NADP + Phosphate + L-Aspartate4-semialdehyde | cytosol | 1.2.1.11 | AJKBPMOI_00924 | -
L-Homoserine:NAD+ oxidoreductase | NAD + L-Homoserine <=> NADH + H+ + L-Aspartate4-semialdehyde | cytosol | 1.1.1.3 | AJKBPMOI_01714 or AJKBPMOI_01499 | -
L-Homoserine:NADP+ oxidoreductase | NADP + L-Homoserine <=> NADPH + H+ + L-Aspartate4-semialdehyde | cytosol | 1.1.1.3 | AJKBPMOI_01714 or AJKBPMOI_01499 | -
ATP:(R)-glycerate 3-phosphotransferase | ATP + Glycerate => ADP + H+ + 3-Phosphoglycerate | cytosol | 2.7.1.31 | AJKBPMOI_02189 | -
3-Phospho-D-glycerate:NAD+ 2-oxidoreductase | NAD + 3-Phosphoglycerate <=> NADH + H+ + 3-Phosphonooxypyruvate | cytosol | 1.1.1.95 | AJKBPMOI_02137 or AJKBPMOI_01280 | -
3-Phosphoserine:2-oxoglutarate aminotransferase | 2-Oxoglutarate + phosphoserine <=> L-Glutamate + 3-Phosphonooxypyruvate | cytosol | 2.6.1.52 | AJKBPMOI_01281 | -
ATP:L-homoserine O-phosphotransferase | ATP + L-Homoserine => ADP + H+ + O-Phospho-L-homoserine | cytosol | 2.7.1.39 | AJKBPMOI_02145 | -
O-phospho-L-homoserine phosphate-lyase (adding water;L-threonine-forming) | H2O + O-Phospho-L-homoserine => Phosphate + L-Threonine | cytosol | 4.2.3.1, 4.2.99.2 | AJKBPMOI_01787 | -
L-threonine ammonia-lyase (2-oxobutanoate-forming) | L-Threonine => NH3 + 2-Oxobutyrate | cytosol | 4.3.1.19 | AJKBPMOI_01213 | -
L-Threonine:NAD+ oxidoreductase | NAD + L-Threonine <=> NADH + H+ + L-2-Amino-acetoacetate | cytosol | 1.1.1.103 | AJKBPMOI_01858 | -
L-threonine acetaldehyde-lyase (glycine-forming) | L-Threonine <=> Glycine + Acetaldehyde | cytosol | 4.1.2.5 | AJKBPMOI_02295 | -
5,10-Methylenetetrahydrofolate:glycine hydroxymethyltransferase | H2O + Glycine + 5-10-Methylenetetrahydrofolate <=> L-Serine + Tetrahydrofolate | cytosol | 2.1.2.1 | AJKBPMOI_01444 or AJKBPMOI_00824 | -
L-serine ammonia-lyase | L-Serine => NH3 + Pyruvate | cytosol | 4.2.1.13, 4.3.1.17, 4.3.1.19 | AJKBPMOI_01213 or (AJKBPMOI_00156 and AJKBPMOI_00157) | -
L-serine hydro-lyase [adding 1-C-(indol-3-yl)glycerol 3-phosphate; L-tryptophan and glyceraldehyde-3-phosphate-forming] | L-Serine + Indoleglycerol phosphate => H2O + L-Tryptophan + Glyceraldehyde3-phosphate | cytosol | 4.2.1.20 | AJKBPMOI_00048 | -
L-Allothreonine acetaldehyde-lyase | L-Allothreonine <=> Glycine + Acetaldehyde | cytosol | 4.1.2.48, 4.1.2.49, 4.1.2.5 | AJKBPMOI_02295 | -
Acetyl-CoA:glycine C-acetyltransferase | Acetyl-CoA + Glycine => CoA + L-2-Amino-acetoacetate | cytosol | 2.3.1.29 | AJKBPMOI_01857 | -
O-phospho-L-serine phosphohydrolase | H2O + phosphoserine => Phosphate + L-Serine | cytosol | 3.1.3.3 | AJKBPMOI_02145 | -
choline dehydrogenase | NAD + Choline <=> NADH + H+ + Betaine aldehyde | cytosol | 1.1.1.1 | AJKBPMOI_00373 or AJKBPMOI_01265 or AJKBPMOI_02267 or AJKBPMOI_02194 | -

Genes: AJKBPMOI_01213, AJKBPMOI_00156, AJKBPMOI_00157, AJKBPMOI_00825, AJKBPMOI_01713, AJKBPMOI_01117, AJKBPMOI_02189, AJKBPMOI_01444, AJKBPMOI_00824, AJKBPMOI_01714, AJKBPMOI_01499, AJKBPMOI_00924, AJKBPMOI_02145, AJKBPMOI_01787, AJKBPMOI_02137, AJKBPMOI_01280, AJKBPMOI_01858, AJKBPMOI_02295, AJKBPMOI_00373, AJKBPMOI_01265, AJKBPMOI_02267, AJKBPMOI_02194, AJKBPMOI_00048, AJKBPMOI_01857, AJKBPMOI_01281